One subsystem of GCF_001718855.1 (allons42/eBiota), a genome-scale metabolic model of an organism or community that the file does not name: 13 reactions and 13 genes.
The model file names no subsystems; reactions are grouped by the subsystem or pathway that their identifiers have in BiGG, VMH, KEGG or MetaCyc, so a group may be only a fragment of its pathway.

reaction | equation | compartment | EC | gene rule | PMID
Sedoheptulose 1,7-bisphosphate D-glyceraldehyde-3-phosphate-lyase | Sedoheptulose 1,7-bisphosphate <-> Dihydroxyacetone phosphate + D-Erythrose 4-phosphate | cytosol | 4.1.2.13 | WP_042586209.1 | -
Transaldolase | Glyceraldehyde 3-phosphate + Sedoheptulose 7-phosphate <-> D-Erythrose 4-phosphate + D-Fructose 6-phosphate | cytosol | 2.2.1.2 | WP_060076102.1 | -
Transketolase | D-Erythrose 4-phosphate + D-Xylulose 5-phosphate <-> D-Fructose 6-phosphate + Glyceraldehyde 3-phosphate | cytosol | 2.2.1.1 | WP_029226405.1 | -
Transketolase | Alpha-D-Ribose 5-phosphate + D-Xylulose 5-phosphate <-> Glyceraldehyde 3-phosphate + Sedoheptulose 7-phosphate | cytosol | 2.2.1.1 | WP_029226405.1 | -
Glucose 6-phosphate dehydrogenase | D-Glucose 6-phosphate + NADP+ <-> 6-phospho-D-glucono-1,5-lactone + H+ + NADPH | cytosol | 1.1.1.49 | WP_059534495.1 or WP_059953837.1 | -
6-phosphogluconolactonase | 6-phospho-D-glucono-1,5-lactone + H2O -> 6-Phospho-D-gluconate + H+ | cytosol | 3.1.1.31 | WP_059625853.1 or WP_059957738.1 | -
6-phosphogluconate dehydratase | 6-Phospho-D-gluconate -> 2-Dehydro-3-deoxy-D-gluconate 6-phosphate + H2O | cytosol | 4.2.1.12 | WP_059555747.1 | -
2-dehydro-3-deoxy-phosphogluconate aldolase | 2-Dehydro-3-deoxy-D-gluconate 6-phosphate -> Glyceraldehyde 3-phosphate + Pyruvate | cytosol | 4.1.2.55 | WP_010091337.1 | -
Phosphogluconate dehydrogenase | 6-Phospho-D-gluconate + NADP+ -> CO2 + NADPH + D-Ribulose 5-phosphate | cytosol | 1.1.1.44 | WP_059528097.1 | -
Ribulose 5-phosphate 3-epimerase | D-Ribulose 5-phosphate <-> D-Xylulose 5-phosphate | cytosol | 5.1.3.1 | WP_010092804.1 | -
Ribose-5-phosphate isomerase | Alpha-D-Ribose 5-phosphate <-> D-Ribulose 5-phosphate | cytosol | 5.3.1.6 | WP_045566183.1 | -
Glucose 6 phosphate isomerase | D-Glucose 6-phosphate <-> Beta D glucose 6 phosphate | cytosol | 5.3.1.9 | WP_042584226.1 | -
Beta-D-Glucose-6-phosphate NADP+ 1-oxoreductase | NADP+ + Beta D glucose 6 phosphate -> 6-phospho-D-glucono-1,5-lactone + H+ + NADPH | cytosol | 1.1.1.49 | WP_059534495.1 or WP_059953837.1 | -

Genes: WP_010091337.1, WP_059555747.1, WP_042586209.1, WP_059534495.1, WP_059953837.1, WP_042584226.1, WP_059528097.1, WP_059625853.1, WP_059957738.1, WP_010092804.1, WP_045566183.1, WP_060076102.1, WP_029226405.1

Subsystem: Pentose phosphate pathway